One subsystem of SRR9274967.asm1 (Gibbons-Lab/2021_microbiome_course_data), a genome-scale metabolic model of an organism or community that the file does not name: 6 reactions and 3 genes.
The model file names no subsystems; reactions are grouped by the subsystem or pathway that their identifiers have in BiGG, VMH, KEGG or MetaCyc, so a group may be only a fragment of its pathway.

1. Allantoinase, EC 3.5.2.5
   Allantoin + H2O → Allantoate + H+  (cytosol)

2. Carboxylic acid dissociation
   CO2 + H2O ⇌ Carbonic acid  (cytosol)
   Genes: k141_2_61

3. Nitrite Reductase (Ubiquinole-8, periplasm)
   2 H+ [periplasm] + Nitrite [periplasm] + 3 Ubiquinol-8 [cytosol] → 2 H2O [periplasm] + Ammonium [periplasm] + 3 Ubiquinone-8 [cytosol]

4. Ureidoglycolate hydrolase, EC 3.5.1.116, 3.5.3.19
   H2O + 2 H+ + (-)-Ureidoglycolate → CO2 + Glyoxylate + 2 Ammonium  (cytosol)

5. Glutamate dehydrogenase (NAD), EC 1.4.1.2, 1.4.1.3, 1.4.1.4
   L-Glutamate + H2O + Nicotinamide adenine dinucleotide ⇌ 2-Oxoglutarate + 2 H+ + Nicotinamide adenine dinucleotide - reduced + Ammonia  (cytosol)
   Genes: k141_2_48

6. L-glutamate ferredoxin oxidoreductase, EC 1.4.7.1
   2-Oxoglutarate + 2 Reduced ferredoxin + L-Glutamine + 2 H+ → 2 Oxidized ferredoxin + 2 L-Glutamate  (cytosol)
   Genes: k141_49_11

Subsystem: Nitrogen metabolism